Fructose and mannose metabolism in [Eubacterium] sp. ER2 (metagenomic species pangenome msp_1084)
Subsystem of Gut microbiome atlas model msp_1084, a genome-scale metabolic model of [Eubacterium] sp. ER2 (metagenomic species pangenome msp_1084). It holds 7 reactions.
The model file names no subsystems; reactions are grouped by the subsystem or pathway that their identifiers have in BiGG, VMH, KEGG or MetaCyc, so a group may be only a fragment of its pathway.

- NAD + Sorbitol <-> NADH + H+ + D-Fructose in the cytosol. D-Glucitol:NAD+ 2-oxidoreductase (EC 1.1.1.14, 1.1.1.15), no gene assigned.
- H+ + D-Fructose + Protein N-pros-phosphohistidine -> D-fructose-1-phosphate + Protein histidine in the cytosol. Protein-N(pai)-phosphohistidine:sugar N(pai)-phosphotransferase (EC 2.7.1.69), no gene assigned.
- D-fructose-1-phosphate -> Glycerone-phosphate + D-Glyceraldehyde in the cytosol. D-Fructose 1-phosphate D-glyceraldehyde-3-phosphate-lyase (EC 4.1.2.13), no gene assigned.
- ATP + D-Glyceraldehyde -> ADP + Glyceraldehyde3-phosphate in the cytosol. ATP:D-glyceraldehyde 3-phosphotransferase (EC 2.7.1.28), no gene assigned.
- ATP + L-Rhamnulose <-> ADP + L-Rhamnulose 1-phosphate in the cytosol. ATP:L-rhamnulose 1-phosphotransferase (EC 2.7.1.5), no gene assigned.
- ATP + L-Fuculose -> ADP + L-Fuculose1-phosphate in the cytosol. ATP:L-fuculose 1-phosphotransferase (EC 2.7.1.51), no gene assigned.
- NAD + L-Fucose <-> NADH + H+ + L-Fucono-1,5-lactone in the cytosol. L-fucose:NAD+ 1-oxidoreductase (EC 1.1.1.122), no gene assigned.